Pathway: Peptidoglycan biosynthesis - Legionella pneumophila Paris (serogroup 1)
KEGG pathway lpp00550
Organism: Legionella pneumophila Paris (serogroup 1) (Prokaryotes > Bacteria > other Gammaproteobacteria > Legionella)
Derived from the reference map by orthology, which does not show that the pathway is active here.
Class: Metabolism > Glycan biosynthesis and metabolism

## Reactions
  UDP-N-acetyl-alpha-D-glucosamine => UDP-N-acetyl-3-(1-carboxyvinyl)-D-glucosamine. Phosphoenolpyruvate + UDP-N-acetyl-alpha-D-glucosamine <=> UDP-N-acetyl-3-(1-carboxyvinyl)-D-glucosamine + Orthophosphate (R00660, EC 2.5.1.7). Catalysed by UDP-N-acetylglucosamine 1-carboxyvinyltransferase: murA (lpp0909).
  UDP-N-acetyl-3-(1-carboxyvinyl)-D-glucosamine => UDP-N-acetylmuramate. UDP-N-acetylmuramate + NAD+ <=> UDP-N-acetyl-3-(1-carboxyvinyl)-D-glucosamine + NADH + H+ (R03191, EC 1.3.1.98). Catalysed by UDP-N-acetylmuramate dehydrogenase: murB (lpp2666).
  UDP-N-acetylmuramate => UDP-N-acetylmuramoyl-L-alanine. ATP + UDP-N-acetylmuramate + L-Alanine <=> ADP + Orthophosphate + UDP-N-acetylmuramoyl-L-alanine (R03193, EC 6.3.2.8). Catalysed by UDP-N-acetylmuramate--alanine ligase: murC (lpp2667).
  UDP-N-acetylmuramoyl-L-alanine => UDP-N-acetylmuramoyl-L-alanyl-D-glutamate. ATP + UDP-N-acetylmuramoyl-L-alanine + D-Glutamate <=> ADP + Orthophosphate + UDP-N-acetylmuramoyl-L-alanyl-D-glutamate (R02783, EC 6.3.2.9). Catalysed by UDP-N-acetylmuramoylalanine--D-glutamate ligase: murD (lpp2669).
  UDP-N-acetylmuramoyl-L-alanyl-gamma-D-glutamyl-L-lysine + D-Alanyl-D-alanine => UDPMurNAc(oyl-L-Ala-D-gamma-Glu-L-Lys-D-Ala-D-Ala). ATP + UDP-N-acetylmuramoyl-L-alanyl-gamma-D-glutamyl-L-lysine + D-Alanyl-D-alanine <=> ADP + Orthophosphate + UDPMurNAc(oyl-L-Ala-D-gamma-Glu-L-Lys-D-Ala-D-Ala) (R04573, EC 6.3.2.10). Catalysed by UDP-N-acetylmuramoyl-tripeptide--D-alanyl-D-alanine ligase: murF (lpp2671).
  UDPMurNAc(oyl-L-Ala-D-gamma-Glu-L-Lys-D-Ala-D-Ala) + di-trans,poly-cis-Undecaprenyl phosphate => MurAc(oyl-L-Ala-D-gamma-Glu-L-Lys-D-Ala-D-Ala)-diphospho-undecaprenol. UDPMurNAc(oyl-L-Ala-D-gamma-Glu-L-Lys-D-Ala-D-Ala) + di-trans,poly-cis-Undecaprenyl phosphate <=> UMP + MurAc(oyl-L-Ala-D-gamma-Glu-L-Lys-D-Ala-D-Ala)-diphospho-undecaprenol (R05629, EC 2.7.8.13). Catalysed by phospho-N-acetylmuramoyl-pentapeptide-transferase: mraY (lpp2670).
  MurAc(oyl-L-Ala-D-gamma-Glu-L-Lys-D-Ala-D-Ala)-diphospho-undecaprenol => Undecaprenyl-diphospho-N-acetylmuramoyl-(N-acetylglucosamine)-L-alanyl-gamma-D-glutamyl-L-lysyl-D-alanyl-D-alanine. MurAc(oyl-L-Ala-D-gamma-Glu-L-Lys-D-Ala-D-Ala)-diphospho-undecaprenol + UDP-N-acetyl-alpha-D-glucosamine <=> Undecaprenyl-diphospho-N-acetylmuramoyl-(N-acetylglucosamine)-L-alanyl-gamma-D-glutamyl-L-lysyl-D-alanyl-D-alanine + UDP (R05662, EC 2.4.1.227). Catalysed by UDP-N-acetylglucosamine--N-acetylmuramyl-(pentapeptide) pyrophosphoryl-undecaprenol N-acetylglucosamine transferase: murG (lpp0870).
  UDP-N-acetylmuramoyl-L-alanyl-D-glutamate => UDP-N-acetylmuramoyl-L-alanyl-gamma-D-glutamyl-meso-2,6-diaminopimelate. ATP + UDP-N-acetylmuramoyl-L-alanyl-D-glutamate + meso-2,6-Diaminoheptanedioate <=> ADP + Orthophosphate + UDP-N-acetylmuramoyl-L-alanyl-gamma-D-glutamyl-meso-2,6-diaminopimelate (R02788, EC 6.3.2.13). Catalysed by UDP-N-acetylmuramoyl-L-alanyl-D-glutamate--2,6-diaminopimelate ligase: murE (lpp0978).
  UDP-N-acetylmuramoyl-L-alanyl-gamma-D-glutamyl-meso-2,6-diaminopimelate + D-Alanyl-D-alanine => UDP-N-acetylmuramoyl-L-alanyl-D-glutamyl-6-carboxy-L-lysyl-D-alanyl-D-alanine. ATP + UDP-N-acetylmuramoyl-L-alanyl-gamma-D-glutamyl-meso-2,6-diaminopimelate + D-Alanyl-D-alanine <=> ADP + Orthophosphate + UDP-N-acetylmuramoyl-L-alanyl-D-glutamyl-6-carboxy-L-lysyl-D-alanyl-D-alanine (R04617, EC 6.3.2.10). Catalysed by UDP-N-acetylmuramoyl-tripeptide--D-alanyl-D-alanine ligase: murF.
  UDP-N-acetylmuramoyl-L-alanyl-D-glutamyl-6-carboxy-L-lysyl-D-alanyl-D-alanine + di-trans,poly-cis-Undecaprenyl phosphate => Undecaprenyl-diphospho-N-acetylmuramoyl-L-alanyl-D-glutamyl-meso-2,6-diaminopimeloyl-D-alanyl-D-alanine. UDP-N-acetylmuramoyl-L-alanyl-D-glutamyl-6-carboxy-L-lysyl-D-alanyl-D-alanine + di-trans,poly-cis-Undecaprenyl phosphate <=> UMP + Undecaprenyl-diphospho-N-acetylmuramoyl-L-alanyl-D-glutamyl-meso-2,6-diaminopimeloyl-D-alanyl-D-alanine (R05630, EC 2.7.8.13). Catalysed by phospho-N-acetylmuramoyl-pentapeptide-transferase: mraY.
  Undecaprenyl-diphospho-N-acetylmuramoyl-L-alanyl-D-glutamyl-meso-2,6-diaminopimeloyl-D-alanyl-D-alanine => Undecaprenyl-diphospho-N-acetylmuramoyl-(N-acetylglucosamine)-L-alanyl-D-glutamyl-meso-2,6-diaminopimeloyl-D-alanyl-D-alanine. Undecaprenyl-diphospho-N-acetylmuramoyl-L-alanyl-D-glutamyl-meso-2,6-diaminopimeloyl-D-alanyl-D-alanine + UDP-N-acetyl-alpha-D-glucosamine <=> Undecaprenyl-diphospho-N-acetylmuramoyl-(N-acetylglucosamine)-L-alanyl-D-glutamyl-meso-2,6-diaminopimeloyl-D-alanyl-D-alanine + UDP (R05032, EC 2.4.1.227). Catalysed by UDP-N-acetylglucosamine--N-acetylmuramyl-(pentapeptide) pyrophosphoryl-undecaprenol N-acetylglucosamine transferase: murG.
  UDP-N-acetyl-3-(1-carboxyvinyl)-D-glucosamine => UDP-N-acetylmuramate. UDP-N-acetylmuramate + NADP+ <=> UDP-N-acetyl-3-(1-carboxyvinyl)-D-glucosamine + NADPH + H+ (R03192, EC 1.3.1.98). Catalysed by UDP-N-acetylmuramate dehydrogenase: murB.
  D-Alanine <=> D-Alanyl-D-alanine. ATP + 2 D-Alanine <=> ADP + Orthophosphate + D-Alanyl-D-alanine (R01150, EC 6.3.2.4). Catalysed by D-alanine-D-alanine ligase: ddlA (lpp2665).
  trans,trans-Farnesyl diphosphate => di-trans,poly-cis-Undecaprenyl diphosphate. trans,trans-Farnesyl diphosphate + 8 Isopentenyl diphosphate <=> di-trans,poly-cis-Undecaprenyl diphosphate + 8 Diphosphate (R06447, EC 2.5.1.31). Catalysed by undecaprenyl diphosphate synthase: uppS (lpp0566).

## Other genes on the map
  mrcA (lpp0987): hypothetical protein [K05366; EC 2.4.99.28, 3.4.16.4]
  lpp1635: hypothetical protein [K05367; EC 2.4.99.28]
  mrdA (lpp1329): penicillin-binding protein 2 [K05515; EC 3.4.16.4]
  ftsI (lpp0977): Peptidoglycan synthetase FtsI precursor [K03587; EC 3.4.16.4]
  lpp1466: hypothetical protein [K07258; EC 3.4.16.4]
  lpp2642: hypothetical protein [K07259; EC 3.4.16.4, 3.4.21.-]
